YH_bin_27_pep (JianfengLiu1/Biohydrogen_GEMs_iMeta): Glutamate metabolism
Organism: an organism or community that the file does not name
7 reactions and 8 genes.
The model file names no subsystems; reactions are grouped by the subsystem or pathway that their identifiers have in BiGG, VMH, KEGG or MetaCyc, so a group may be only a fragment of its pathway.

1. Glutaminase (GLUN), EC 1.4.1.13, 1.4.7.1, 3.5.1.2, 3.5.1.38, 4.3.3.6, 6.3.4.2, 6.3.5.2, 6.3.5.4, 6.3.5.5
   L-Glutamine + H2O => L-Glutamate + Ammonium  (cytosol)
   Genes: YH_bin_27_GM000065 or YH_bin_27_GM001195

2. Glutamate dehydrogenase  NAD (GLUDxi), EC 1.4.1.2, 1.4.1.3, 1.4.1.4
   L-Glutamate + H2O + NAD+ <=> 2-Oxoglutarate + H+ + NADH + Ammonium  (cytosol)
   Genes: YH_bin_27_GM000442 or YH_bin_27_GM002125

3. Glutamate dehydrogenase (NADP) (GLUDy), EC 1.4.1.13, 1.4.1.3, 1.4.1.4
   L-Glutamate + H2O + NADP+ <=> 2-Oxoglutarate + H+ + NADPH + Ammonium  (cytosol)
   Genes: YH_bin_27_GM000442 or YH_bin_27_GM002020

4. Glutamate synthase  NADH2 (GLUSx), EC 1.4.1.14
   2-Oxoglutarate + L-Glutamine + H+ + NADH => 2 L-Glutamate + NAD+  (cytosol)
   Genes: YH_bin_27_GM001886

5. Glutamate synthase (NADPH) (GLUSy), EC 1.4.1.13
   2-Oxoglutarate + L-Glutamine + H+ + NADPH => 2 L-Glutamate + NADP+  (cytosol)
   Genes: YH_bin_27_GM001886

6. Glutaminase (GLUNpp), EC 1.4.1.13, 1.4.7.1, 3.5.1.2, 3.5.1.38, 4.3.3.6, 6.3.4.2, 6.3.5.2, 6.3.5.4, 6.3.5.5
   L-Glutamine + H2O => L-Glutamate + Ammonium  (periplasm)
   Genes: YH_bin_27_GM001495

7. UDP N acetylglucosamine diphosphorylase (UDPACGLP), EC 2.7.7.23
   N-Acetyl-D-glucosamine 1-phosphate + H+ + UTP <=> Diphosphate + UDP-N-acetyl-D-galactosamine  (cytosol)
   Genes: YH_bin_27_GM000906

Genes: YH_bin_27_GM000442, YH_bin_27_GM002125, YH_bin_27_GM002020, YH_bin_27_GM000065, YH_bin_27_GM001195, YH_bin_27_GM001495, YH_bin_27_GM001886, YH_bin_27_GM000906